Unassigned in Cutibacterium acnes HL037PA1
Subsystem of AGORA2 Cutibacterium acnes HL037PA1, a genome-scale metabolic model of Cutibacterium acnes HL037PA1, version 2.01. It holds 5 reactions and 25 genes.

1. Propanoate:CoA ligase (AMP-forming) irreversible
   ATP + H+ + Propionate -> Propinol adenylate + Diphosphate  (cytosol)
   Genes: HMPREF9620_RS02395 or HMPREF9620_RS02400 or HMPREF9620_RS12630

2. Propinol Adenylate:Coa Ligase (AMP-Forming) Ec:6.2.1.17 Ec:6.2.1.1
   Propinol adenylate + CoA <-> AMP + H+ + Propanoyl-CoA  (cytosol)
   Genes: HMPREF9620_RS12630 or HMPREF9620_RS02395 or HMPREF9620_RS02400

3. ATP:(R)-Glycerate 3-Phosphotransferase Ec:2.7.1.31
   ATP + D-glycerate -> 3-Phospho-D-glycerate + ADP + H+  (cytosol)
   Genes: (HMPREF9620_RS08475 or HMPREF9620_RS12715 or HMPREF9620_RS05160 or HMPREF9620_RS08140 or WP_073842130.1 or HMPREF9620_RS02580 or HMPREF9620_RS06330 or HMPREF9620_RS00330 or HMPREF9620_RS07030 or HMPREF9620_RS11835 or HMPREF9620_RS11990 or HMPREF9620_RS02625 or HMPREF9620_RS00815 or HMPREF9620_RS12780 or HMPREF9620_RS02570 or HMPREF9620_RS12710 or HMPREF9620_RS07495 or HMPREF9620_RS0111565 or HMPREF9620_RS02295) or (WP_002524933.1 or HMPREF9620_RS00860)

4. Isocitrate:NADP+ Oxidoreductase (Decarboxylating) Ec:1.1.1.42
   Isocitrate + NADP+ <-> oxalatosuccinate(3-) + H+ + NADPH  (cytosol)
   Genes: HMPREF9620_RS06575

5. Oxalosuccinate:NADP+ Oxidoreductase (Decarboxylating) Ec:1.1.1.42
   oxalatosuccinate(3-) + H+ -> 2-Oxoglutarate + CO2  (cytosol)
   Genes: HMPREF9620_RS06575